One subsystem of AGORA2 Escherichia coli DEC9D, a genome-scale metabolic model of Escherichia coli DEC9D, version 2.01: 21 reactions and 14 genes.

1. adenosylcobinamide amidohydrolase, EC 3.5.1.90
   adenosyl-cobyric acid + 1-Aminopropan-2-ol <=> Adenosyl cobinamide + H2O  (cytosol)
   Genes: WP_001307158.1

2. Adenosyl cobinamide kinase, EC 2.7.1.156
   Adenosyl cobinamide + ATP => Adenosyl cobinamide phosphate + ADP + H+  (cytosol)
   Genes: BD26_RS14020 or (BD26_RS00020 or WP_000951783.1)

3. Adenosyl cobinamide phosphate guanyltransferase, EC 2.7.1.156
   Adenosyl cobinamide phosphate + GTP + H+ => Adenosine-GDP-cobinamide + Diphosphate  (cytosol)
   Genes: 868178.3.2495_35.peg

4. Adenosylcobalamin 5-phosphate synthase, EC 3.1.3.73
   Adenosine-GDP-cobinamide + N1-(alpha-D-ribosyl)-5,6-dimethylbenzimidazole => Adenosylcobalamin + GMP + H+  (cytosol)
   Genes: 868178.3.2494_37.peg

5. cob(I)alamin adenosyltransferase, EC 2.5.1.17
   ATP + Cob(I)alamin + H+ <=> Adenosylcobalamin + triphosphate(5-)  (cytosol)

6. Cobinamide adenyltransferase, EC 2.5.1.17
   ATP + Cobinamide + H+ <=> Adenosyl cobinamide + triphosphate(5-)  (cytosol)
   Genes: BD26_RS17835

7. Adenosyl cobinamide kinase (GTP), EC 2.7.1.156
   Adenosyl cobinamide + GTP => Adenosyl cobinamide phosphate + GDP + H+  (cytosol)
   Genes: BD26_RS14020 or (BD26_RS00020 or WP_000951783.1)

8. adenosylcobinamide-phosphate synthase, EC 6.3.1.10
   adenosyl-cobyric acid + 1-Aminopropan-2-ol + ATP => Adenosyl cobinamide + ADP + H+ + phosphate  (cytosol)
   Genes: 868178.3.1440.peg

9. adenosylcobinamide-phosphate synthase, EC 6.3.1.10
   adenosyl-cobyric acid + D-1-Aminopropan-2-ol O-phosphate + ATP => Adenosyl cobinamide phosphate + ADP + H+ + phosphate  (cytosol)
   Genes: 868178.3.1440.peg

10. precorrin-4 C11-methyltransferase, EC 2.1.1.133
   S-Adenosyl-L-methionine + cobalt-precorrin 4 => S-Adenosyl-L-homocysteine + cobalt-precorrin 5 + H+  (cytosol)

11. S adenosyl L methionine precorrin 1 C methyltransferase
   S-Adenosyl-L-methionine + Precorrin 1 <=> S-Adenosyl-L-homocysteine + dihydrosirohydrochlorin  (cytosol)
   Genes: BD26_RS06245

12. S adenosyl L methionine uroporphyrinogen III C methyltransferase
   S-Adenosyl-L-methionine + Uroporphyrinogen III <=> S-Adenosyl-L-homocysteine + H+ + Precorrin 1  (cytosol)
   Genes: BD26_RS06245

13. sirohydrochlorin dehydrogenase (NAD), EC 1.3.1.76, 2.1.1.107
   dihydrosirohydrochlorin + NAD+ => H+ + NADH + sirohydrochlorin  (cytosol)
   Genes: 868178.3.4221_1.peg or 868178.3.4221_1.peg

14. sirohydrochlorin ferrochelatase, EC 2.1.1.107, 1.3.1.76, 4.99.1.4
   Fe2+ + sirohydrochlorin => 3 H+ + Siroheme  (cytosol)
   Genes: BD26_RS06245

15. precorrin-5 C1-methyltransferase, EC 2.1.1.-
   S-Adenosyl-L-methionine + cobalt-precorrin 5 + H2O => Acetaldehyde + S-Adenosyl-L-homocysteine + cobalt-precorrin 6 + H+  (cytosol)

16. Oxygen Independent coproporphyrinogen-III oxidase, EC 1.3.99.22
   2 S-Adenosyl-L-methionine + Coproporphyrinogen III => 2 CO2 + 2 5-Deoxyadenosine + 2 L-methionine + Protoporphyrinogen IX  (cytosol)
   Genes: BD26_RS03685

17. protoporphyrinogen oxidase (anaerobic), EC 1.3.3.4
   3 Fumarate + Protoporphyrinogen IX => Protoporphyrin + 3 Succinate  (cytosol)
   Genes: BD26_RS03785

18. cob(II)yrinic acid a,c-diamide reductase, EC 1.16.8.1
   2 Cob(II)yrinate a,c diamide + NADH => 2 Cob(I)yrinate a,c diamide + H+ + NAD+  (cytosol)

19. cob(I)yrinic acid a,c-diamide adenosyltransferase, EC 2.5.1.17
   ATP + Cob(I)yrinate a,c diamide + H+ => Adenosyl cobyrinate diamide + triphosphate(5-)  (cytosol)
   Genes: 868178.3.1659_31.peg

20. L threonine kinase, EC 2.7.1.177
   ATP + L-threonine => ADP + H+ + L-Threonine O-3-phosphate  (cytosol)

21. alpha-ribazole 5-phosphate phosphatase, EC 3.1.3.-
   N1-(5-Phospho-alpha-D-ribosyl)-5,6-dimethylbenzimidazole + H2O => phosphate + N1-(alpha-D-ribosyl)-5,6-dimethylbenzimidazole  (cytosol)
   Genes: BD26_RS21130

Subsystem: Vitamin B12 metabolism